MAG4 (Sahak212/metabolic_models): pyruvate fermentation to propanoate I
Organism: an organism or community that the file does not name
9 reactions and 5 genes.

1. (S)-malate:NAD+ oxidoreductase, EC 1.1.1.37
   NAD + L-Malate <=> H+ + NADH + Oxaloacetate  (cytosol)
   Genes: contig_2_687275_688189

2. (R)-Methylmalonyl-CoA CoA-carbonylmutase, EC 5.4.99.2
   L-methylmalonyl-CoA <=> Succinyl-CoA  (cytosol)
   Genes: contig_2_682352_683986

3. (S)-malate hydro-lyase (fumarate-forming), EC 4.2.1.2
   L-Malate <=> H2O + Fumarate  (cytosol)

4. fumarate reductase, EC 1.3.5.1
   Fumarate + Menaquinol 8 => Succinate + Menaquinone 8  (cytosol)
   Genes: (contig_2_332101_333807 or contig_4_202055_200385) and contig_3_155249_153459

5. fumarate reductase complex (i.e. FRD, involved in anaerobic respiration, repressed in aerobic respiration), EC 1.3.5.1
   Succinate + Ubiquinone-8 => Fumarate + Ubiquinol-8  (cytosol)
   Genes: contig_2_332101_333807 or contig_4_202055_200385

6. fumarate reductase, EC 1.3.5.1
   Fumarate + 2-Demethylmenaquinol 8 => Succinate + 2-Demethylmenaquinone 8  (cytosol)
   Genes: (contig_2_332101_333807 or contig_4_202055_200385) and contig_3_155249_153459

7. Succinic dehydrogenase, EC 1.3.5.1
   Succinate + Ubiquinone-6 => Fumarate + Ubiquinol-6  (cytosol)
   Genes: contig_2_332101_333807 or contig_4_202055_200385

8. succinate dehydrogenase (menaquinol 7:0 proton), EC 1.3.5.1
   Fumarate [cytosol] + mql7 [extracellular space] <=> Succinate [cytosol] + Menaquinone 7 [extracellular space]
   Genes: (contig_2_332101_333807 or contig_4_202055_200385) and contig_3_155249_153459

9. succinate dehydrogenase (methylmenaquinol 7: 0proton), EC 1.3.5.1
   Fumarate [cytosol] + methymenaquinol 7 [extracellular space] => Succinate [cytosol] + methylmenaquinone 7 [extracellular space]
   Genes: (contig_2_332101_333807 or contig_4_202055_200385) and contig_3_155249_153459